Cardiolipin Biosynthesis CL(14:0/i-14:0/16:0/19:0) (PW204672)

Organism: Homo sapiens
Category: Metabolic

Reactions among these elements
1. Dihydroxyacetone phosphate + NADH => Glycerol 3-phosphate + NAD; catalyst: Glycerol-3-phosphate dehydrogenase [NAD(+)], cytoplasmic (GPD1)
2. Tetradecanoyl-CoA  + Glycerol 3-phosphate => Coenzyme A + LysoPA(14:0/0:0); catalyst: Glycerol-3-phosphate acyltransferase (GPAM), glycerol-3-phosphate acyltransferase

Proteins
Glycerol-3-phosphate dehydrogenase [NAD(+)], cytoplasmic (GPD1, P21695); 1-Acyl-sn-glycerol-3-phosphate acyltransferase epsilon (AGPAT5, Q9NUQ2); Phosphatidate cytidylyltransferase 2 (CDS2, O95674); CDP-diacylglycerol--glycerol-3-phosphate 3-phosphatidyltransferase, mitochondrial (PGS1, Q32NB8); Phosphatidylglycerophosphatase and protein-tyrosine phosphatase 1 (PTPMT1, Q8WUK0); Cardiolipin synthase (CRLS1, Q9UJA2); Glycerol-3-phosphate acyltransferase

Genes in the diagram
GPAM

Metabolites
Coenzyme A; Cytidine monophosphate; Cytidine triphosphate; Dihydroxyacetone phosphate; Glycerol 3-phosphate; Hydrogen Ion; Isotetradecanoyl-CoA; LysoPA(14:0/0:0); NAD; NADH; PG(16:0/16:0); Phosphate; Pyrophosphate; Tetradecanoyl-CoA ; Water

Summary
Cardiolipin (CL) is an important component of the inner mitochondrial membrane where it constitutes about 20% of the total lipid composition. It is essential for the optimal function of numerous enzymes that are involved in mitochondrial energy metabolism (Wikipedia). Cardiolipin biosynthesis occurs mainly in the mitochondria, but there also exists an alternative synthesis route for CDP-diacylglycerol that takes place in the endoplasmic reticulum. This second route may supplement this pathway. All membrane-localized enzymes are coloured dark green in the image. First, dihydroxyacetone phosphate (or glycerone phosphate) from glycolysis is used by the cytosolic enzyme glycerol-3-phosphate dehydrogenase [NAD(+)] to synthesize sn-glycerol 3-phosphate. Second, the mitochondrial outer membrane enzyme glycerol-3-phosphate acyltransferase esterifies an acyl-group to the sn-1 position of sn-glycerol 3-phosphate to form 1-acyl-sn-glycerol 3-phosphate (lysophosphatidic acid or LPA). Third, the enzyme 1-acyl-sn-glycerol-3-phosphate acyltransferase converts LPA into phosphatidic acid (PA or 1,2-diacyl-sn-glycerol 3-phosphate) by esterifying an acyl-group to the sn-2 position of the glycerol backbone. PA is then transferred to the inner mitochondrial membrane to continue cardiolipin synthesis. Fourth, magnesium-dependent phosphatidate cytidylyltransferase catalyzes the conversion of PA into CDP-diacylglycerol. Fifth, CDP-diacylglycerol--glycerol-3-phosphate 3-phosphatidyltransferase synthesizes phosphatidylglycerophosphate (PGP). Sixth, phosphatidylglycerophosphatase and protein-tyrosine phosphatase dephosphorylates PGP to form phosphatidylglycerol (PG). Last, cardiolipin synthase catalyzes the synthesis of cardiolipin by transferring a phosphatidyl group from a second CDP-diacylglycerol to PG. It requires a divalent metal cation cofactor.

References
PMID 16678169, PMID 21173190, PMID 22409430, PMID 16460752